One subsystem of EMBL GEMs Neisseria elongata subsp glycolytica ATCC 29315, a genome-scale metabolic model of Neisseria elongata subsp glycolytica ATCC 29315: 97 reactions and 32 genes.
The model file names no subsystems; reactions are grouped by the subsystem or pathway that their identifiers have in BiGG, VMH, KEGG or MetaCyc, so a group may be only a fragment of its pathway.

1. 1,2 diacylglycerol transport via flipping (periplasm to cytoplasm, n-C16:1)
   1,2-Diacyl-sn-glycerol (dihexadec-9-enoyl, n-C16:1) [periplasm] → 1,2-Diacyl-sn-glycerol (dihexadec-9-enoyl, n-C16:1) [cytosol]

2. 1,2 diacylglycerol transport via flipping (periplasm to cytoplasm, n-C18:1)
   1,2-Diacyl-sn-glycerol (dioctadec-11-enoyl, n-C18:1) [periplasm] → 1,2-Diacyl-sn-glycerol (dioctadec-11-enoyl, n-C18:1) [cytosol]

3. 2-Acyl-sn-glycero-3-phosphoethanolamine (n-C12:0) transporter via facilitated diffusion (periplasm)
   2-Acyl-sn-glycero-3-phosphoethanolamine (n-C12:0) [periplasm] → 2-Acyl-sn-glycero-3-phosphoethanolamine (n-C12:0) [cytosol]

4. 2-Acyl-sn-glycero-3-phosphoethanolamine (n-C14:0) transporter via facilitated diffusion (periplasm)
   2-Acyl-sn-glycero-3-phosphoethanolamine (n-C14:0) [periplasm] → 2-Acyl-sn-glycero-3-phosphoethanolamine (n-C14:0) [cytosol]

5. 2-Acyl-sn-glycero-3-phosphoethanolamine (n-C14:1) transporter via facilitated diffusion (periplasm)
   2-Acyl-sn-glycero-3-phosphoethanolamine (n-C14:1) [periplasm] → 2-Acyl-sn-glycero-3-phosphoethanolamine (n-C14:1) [cytosol]

6. 2-Acyl-sn-glycero-3-phosphoethanolamine (n-C16:0) transporter via facilitated diffusion (periplasm)
   2-Acyl-sn-glycero-3-phosphoethanolamine (n-C16:0) [periplasm] → 2-Acyl-sn-glycero-3-phosphoethanolamine (n-C16:0) [cytosol]

7. 2-Acyl-sn-glycero-3-phosphoethanolamine (n-C16:1) transporter via facilitated diffusion (periplasm)
   2-Acyl-sn-glycero-3-phosphoethanolamine (n-C16:1) [periplasm] → 2-Acyl-sn-glycero-3-phosphoethanolamine (n-C16:1) [cytosol]

8. 2-Acyl-sn-glycero-3-phosphoethanolamine (n-C18:0) transporter via facilitated diffusion (periplasm)
   2-Acyl-sn-glycero-3-phosphoethanolamine (n-C18:0) [periplasm] → 2-Acyl-sn-glycero-3-phosphoethanolamine (n-C18:0) [cytosol]

9. 2-Acyl-sn-glycero-3-phosphoethanolamine (n-C18:1) transporter via facilitated diffusion (periplasm)
   2-Acyl-sn-glycero-3-phosphoethanolamine (n-C18:1) [periplasm] → 2-Acyl-sn-glycero-3-phosphoethanolamine (n-C18:1) [cytosol]

10. 2-Acyl-sn-glycero-3-phosphoglycerol (n-C12:0) transporter via facilitated diffusion (periplasm)
   2-Acyl-sn-glycero-3-phosphoglycerol (n-C12:0) [periplasm] → 2-Acyl-sn-glycero-3-phosphoglycerol (n-C12:0) [cytosol]

11. 2-Acyl-sn-glycero-3-phosphoglycerol (n-C14:0) transporter via facilitated diffusion (periplasm)
   2-Acyl-sn-glycero-3-phosphoglycerol (n-C14:0) [periplasm] → 2-Acyl-sn-glycero-3-phosphoglycerol (n-C14:0) [cytosol]

12. 2-Acyl-sn-glycero-3-phosphoglycerol (n-C14:1) transporter via facilitated diffusion (periplasm)
   2-Acyl-sn-glycero-3-phosphoglycerol (n-C14:1) [periplasm] → 2-Acyl-sn-glycero-3-phosphoglycerol (n-C14:1) [cytosol]

13. 2-Acyl-sn-glycero-3-phosphoglycerol (n-C16:0) transporter via facilitated diffusion (periplasm)
   2-Acyl-sn-glycero-3-phosphoglycerol (n-C16:0) [periplasm] → 2-Acyl-sn-glycero-3-phosphoglycerol (n-C16:0) [cytosol]

14. 2-Acyl-sn-glycero-3-phosphoglycerol (n-C16:1) transporter via facilitated diffusion (periplasm)
   2-Acyl-sn-glycero-3-phosphoglycerol (n-C16:1) [periplasm] → 2-Acyl-sn-glycero-3-phosphoglycerol (n-C16:1) [cytosol]

15. 2-Acyl-sn-glycero-3-phosphoglycerol (n-C18:0) transporter via facilitated diffusion (periplasm)
   2-Acyl-sn-glycero-3-phosphoglycerol (n-C18:0) [periplasm] → 2-Acyl-sn-glycero-3-phosphoglycerol (n-C18:0) [cytosol]

16. 2-Acyl-sn-glycero-3-phosphoglycerol (n-C18:1) transporter via facilitated diffusion (periplasm)
   2-Acyl-sn-glycero-3-phosphoglycerol (n-C18:1) [periplasm] → 2-Acyl-sn-glycero-3-phosphoglycerol (n-C18:1) [cytosol]

17. 3OXOADPt LPAREN pp RPAREN
   H+ [periplasm] + 3-Oxoadipate [periplasm] ⇌ H+ [cytosol] + 3-Oxoadipate [cytosol]

18. Na+/Acetate symport (periplasm)
   Acetate [periplasm] + Sodium [periplasm] ⇌ Acetate [cytosol] + Sodium [cytosol]
   Genes: WP_041961435.1

19. Adenine transport via proton symport (reversible) (periplasm)
   Adenine [periplasm] + H+ [periplasm] ⇌ Adenine [cytosol] + H+ [cytosol]
   Genes: WP_003769367.1

20. D-alanyl-D-alanine (DalaDala) transport via ABC system (periplasm)
   ATP [cytosol] + H2O [cytosol] + D-Alanyl-D-alanine [periplasm] → ADP [cytosol] + D-Alanyl-D-alanine [cytosol] + H+ [cytosol] + Phosphate [cytosol]

21. L-alanine transport in via sodium symport (periplasm)
   L-Alanine [periplasm] + Sodium [periplasm] → L-Alanine [cytosol] + Sodium [cytosol]
   Genes: WP_040666035.1

22. Aerobactin transport via ABC system (periplasm)
   ATP [cytosol] + H2O [cytosol] + Aerobactin [periplasm] → ADP [cytosol] + Aerobactin [cytosol] + H+ [cytosol] + Phosphate [cytosol]

23. CO2 transporter via diffusion (periplasm)
   CO2 [periplasm] ⇌ CO2 [cytosol]
   Genes: none (spontaneous)

24. L-carnitine outward transport (H+ antiport)
   L-Carnitine [periplasm] + H+ [periplasm] ⇌ L-Carnitine [cytosol] + H+ [cytosol]

25. Chromate transport via ABC system (periplasm)
   ATP [cytosol] + H2O [cytosol] + Chromate [periplasm] → ADP [cytosol] + H+ [cytosol] + Phosphate [cytosol] + Chromate [cytosol]
   Genes: WP_003772307.1 and WP_003772309.1 and WP_003772311.1 and WP_004565743.1

26. L-cysteine export via facilitated transport
   L-Cysteine [cytosol] → L-Cysteine [periplasm]
   Genes: WP_003773566.1

27. D-alanine transport in via proton symport (periplasm)
   D-Alanine [periplasm] + H+ [periplasm] → D-Alanine [cytosol] + H+ [cytosol]

28. Ethanol reversible transport via diffusion (periplasm)
   Ethanol [periplasm] ⇌ Ethanol [cytosol]
   Genes: none (spontaneous)

29. Iron (II) transport via ABC system (GTP) (periplasm)
   GTP [cytosol] + H2O [cytosol] + Fe2+ [periplasm] → Fe2+ [cytosol] + GDP [cytosol] + H+ [cytosol] + Phosphate [cytosol]
   Genes: WP_003774148.1

30. Iron (III) transport via ABC system (GTP) (periplasm)
   GTP [cytosol] + H2O [cytosol] + Fe3+ [periplasm] → Fe3+ [cytosol] + GDP [cytosol] + H+ [cytosol] + Phosphate [cytosol]
   Genes: WP_003774148.1

31. Enterochelin transport (secretion)
   Enterochelin [cytosol] + H+ [periplasm] → H+ [cytosol] + Enterochelin [periplasm]

32. D-galactose transport via ABC system (periplasm), EC 3.6.3.17
   ATP [cytosol] + H2O [cytosol] + D-Galactose [periplasm] → ADP [cytosol] + D-Galactose [cytosol] + H+ [cytosol] + Phosphate [cytosol]
   Genes: WP_003774238.1 and WP_041961498.1 and WP_041961499.1

33. D-glucose transport via ABC system (periplasm), EC 3.6.3.17
   ATP [cytosol] + H2O [cytosol] + D-Glucose [periplasm] → ADP [cytosol] + D-Glucose [cytosol] + H+ [cytosol] + Phosphate [cytosol]
   Genes: WP_003774238.1 and WP_041961498.1 and WP_041961499.1

34. Na+/glutamate symport (periplasm)
   L-Glutamate [periplasm] + Sodium [periplasm] → L-Glutamate [cytosol] + Sodium [cytosol]
   Genes: WP_003774660.1

35. Glycerol-3-phosphate : phosphate antiporter (periplasm)
   Phosphate [cytosol] + Glycerol 3-phosphate [periplasm] → Glycerol 3-phosphate [cytosol] + Phosphate [periplasm]

36. Glycolate transport via proton symport, reversible (periplasm)
   Glycolate [periplasm] + H+ [periplasm] ⇌ Glycolate [cytosol] + H+ [cytosol]
   Genes: WP_041961303.1

37. Glycolate transport via sodium symport (periplasm)
   Glycolate [periplasm] + Sodium [periplasm] → Glycolate [cytosol] + Sodium [cytosol]
   Genes: WP_041961435.1

38. Glycerol transport via channel (periplasm)
   Glycerol [cytosol] ⇌ Glycerol [periplasm]
   Genes: none (spontaneous)

39. Glycine transport in via sodium symport (periplasm)
   Glycine [periplasm] + Sodium [periplasm] → Glycine [cytosol] + Sodium [cytosol]
   Genes: WP_040666035.1

40. H2O transport via diffusion (periplasm)
   H2O [periplasm] ⇌ H2O [cytosol]
   Genes: none (spontaneous)

41. KDO(2)-lipid IV A transport via ABC system (periplasm)
   ATP [cytosol] + H2O [cytosol] + KDO(2)-lipid IV(A) [cytosol] → ADP [cytosol] + H+ [cytosol] + Phosphate [cytosol] + KDO(2)-lipid IV(A) [periplasm]
   Genes: WP_003775239.1 or WP_041961487.1

42. Lactose transport via proton aniport (periplasm)
   Lactose [cytosol] + H+ [periplasm] → H+ [cytosol] + Lactose [periplasm]
   Genes: WP_003771413.1

43. Methanol reversible transport via diffusion (periplasm)
   Methanol [periplasm] ⇌ Methanol [cytosol]
   Genes: none (spontaneous)

44. Manganese (Mn+2) transport in via proton symport (periplasm)
   H+ [periplasm] + Mn2+ [periplasm] → H+ [cytosol] + Mn2+ [cytosol]

45. Methanesulfonate transport via ABC system (periplasm)
   ATP [cytosol] + H2O [cytosol] + Methanesulfonate [periplasm] → ADP [cytosol] + H+ [cytosol] + Methanesulfonate [cytosol] + Phosphate [cytosol]

46. Nickel transport out via antiport (periplasm)
   Nickel [cytosol] + H+ [periplasm] + Potassium [periplasm] → H+ [cytosol] + Potassium [cytosol] + Nickel [periplasm]

47. Oxalate:Formate antiporter (periplasm)
   Formate [cytosol] + Oxalate [periplasm] ⇌ Oxalate [cytosol] + Formate [periplasm]
   Genes: WP_003770346.1

48. Phosphatidate transport via ABC system (n-C12:0, periplasm)
   ATP [cytosol] + H2O [cytosol] + 1,2-didodecanoyl-sn-glycerol 3-phosphate [cytosol] → ADP [cytosol] + H+ [cytosol] + Phosphate [cytosol] + 1,2-didodecanoyl-sn-glycerol 3-phosphate [periplasm]
   Genes: WP_003775239.1 or WP_041961487.1

49. Phosphatidate transport via ABC system (n-C14:0, periplasm)
   ATP [cytosol] + H2O [cytosol] + 1,2-ditetradecanoyl-sn-glycerol 3-phosphate [cytosol] → ADP [cytosol] + H+ [cytosol] + Phosphate [cytosol] + 1,2-ditetradecanoyl-sn-glycerol 3-phosphate [periplasm]
   Genes: WP_003775239.1 or WP_041961487.1

50. Phosphatidate transport via ABC system (n-C14:1, periplasm)
   ATP [cytosol] + H2O [cytosol] + 1,2-ditetradec-7-enoyl-sn-glycerol 3-phosphate [cytosol] → ADP [cytosol] + H+ [cytosol] + Phosphate [cytosol] + 1,2-ditetradec-7-enoyl-sn-glycerol 3-phosphate [periplasm]
   Genes: WP_003775239.1 or WP_041961487.1

51. Phosphatidate transport via ABC system (n-C16:0, periplasm)
   ATP [cytosol] + H2O [cytosol] + 1,2-dihexadecanoyl-sn-glycerol 3-phosphate [cytosol] → ADP [cytosol] + H+ [cytosol] + Phosphate [cytosol] + 1,2-dihexadecanoyl-sn-glycerol 3-phosphate [periplasm]
   Genes: WP_003775239.1 or WP_041961487.1

52. Phosphatidate transport via ABC system (n-C16:1, periplasm)
   ATP [cytosol] + H2O [cytosol] + 1,2-dihexadec-9-enoyl-sn-glycerol 3-phosphate [cytosol] → ADP [cytosol] + H+ [cytosol] + Phosphate [cytosol] + 1,2-dihexadec-9-enoyl-sn-glycerol 3-phosphate [periplasm]
   Genes: WP_003775239.1 or WP_041961487.1

53. Phosphatidate transport via ABC system (n-C18:0, periplasm)
   ATP [cytosol] + H2O [cytosol] + 1,2-dioctadecanoyl-sn-glycerol 3-phosphate [cytosol] → ADP [cytosol] + H+ [cytosol] + Phosphate [cytosol] + 1,2-dioctadecanoyl-sn-glycerol 3-phosphate [periplasm]
   Genes: WP_003775239.1 or WP_041961487.1

54. Phosphatidate transport via ABC system (n-C18:1, periplasm)
   ATP [cytosol] + H2O [cytosol] + 1,2-dioctadec-11-enoyl-sn-glycerol 3-phosphate [cytosol] → ADP [cytosol] + H+ [cytosol] + Phosphate [cytosol] + 1,2-dioctadec-11-enoyl-sn-glycerol 3-phosphate [periplasm]
   Genes: WP_003775239.1 or WP_041961487.1

55. Phenylacetic acid transport via sodium symport MSF
   Sodium [periplasm] + Phenylacetic acid [periplasm] ⇌ Sodium [cytosol] + Phenylacetic acid [cytosol]
   Genes: WP_041961435.1

56. Phosphatidylethanolamine transport via ABC system (n-C12:0, periplasm)
   ATP [cytosol] + H2O [cytosol] + Phosphatidylethanolamine (didodecanoyl, n-C12:0) [cytosol] → ADP [cytosol] + H+ [cytosol] + Phosphate [cytosol] + Phosphatidylethanolamine (didodecanoyl, n-C12:0) [periplasm]
   Genes: WP_003775239.1 or WP_041961487.1

57. Phosphatidylethanolamine transport via ABC system (n-C14:0, periplasm)
   ATP [cytosol] + H2O [cytosol] + Phosphatidylethanolamine (ditetradecanoyl, n-C14:0) [cytosol] → ADP [cytosol] + H+ [cytosol] + Phosphate [cytosol] + Phosphatidylethanolamine (ditetradecanoyl, n-C14:0) [periplasm]
   Genes: WP_003775239.1 or WP_041961487.1

58. Phosphatidylethanolamine transport via ABC system (n-C14:1, periplasm)
   ATP [cytosol] + H2O [cytosol] + Phosphatidylethanolamine (ditetradec-7-enoyl, n-C14:1) [cytosol] → ADP [cytosol] + H+ [cytosol] + Phosphate [cytosol] + Phosphatidylethanolamine (ditetradec-7-enoyl, n-C14:1) [periplasm]
   Genes: WP_003775239.1 or WP_041961487.1

59. Phosphatidylethanolamine transport via ABC system (n-C16:0, periplasm)
   ATP [cytosol] + H2O [cytosol] + Phosphatidylethanolamine (dihexadecanoyl, n-C16:0) [cytosol] → ADP [cytosol] + H+ [cytosol] + Phosphate [cytosol] + Phosphatidylethanolamine (dihexadecanoyl, n-C16:0) [periplasm]
   Genes: WP_003775239.1 or WP_041961487.1

60. Phosphatidylethanolamine transport via ABC system (n-C16:1, periplasm)
   ATP [cytosol] + H2O [cytosol] + Phosphatidylethanolamine (dihexadec-9enoyl, n-C16:1) [cytosol] → ADP [cytosol] + H+ [cytosol] + Phosphate [cytosol] + Phosphatidylethanolamine (dihexadec-9enoyl, n-C16:1) [periplasm]
   Genes: WP_003775239.1 or WP_041961487.1

61. Phosphatidylethanolamine transport via ABC system (n-C18:0, periplasm)
   ATP [cytosol] + H2O [cytosol] + Phosphatidylethanolamine (dioctadecanoyl, n-C18:0) [cytosol] → ADP [cytosol] + H+ [cytosol] + Phosphate [cytosol] + Phosphatidylethanolamine (dioctadecanoyl, n-C18:0) [periplasm]
   Genes: WP_003775239.1 or WP_041961487.1

62. Phosphatidylethanolamine transport via ABC system (n-C18:1, periplasm)
   ATP [cytosol] + H2O [cytosol] + Phosphatidylethanolamine (dioctadec-11-enoyl, n-C18:1) [cytosol] → ADP [cytosol] + H+ [cytosol] + Phosphate [cytosol] + Phosphatidylethanolamine (dioctadec-11-enoyl, n-C18:1) [periplasm]
   Genes: WP_003775239.1 or WP_041961487.1

63. Phosphatidylglycerol transport via ABC system (n-C12:0, periplasm)
   ATP [cytosol] + H2O [cytosol] + Phosphatidylglycerol (didodecanoyl, n-C12:0) [cytosol] → ADP [cytosol] + H+ [cytosol] + Phosphate [cytosol] + Phosphatidylglycerol (didodecanoyl, n-C12:0) [periplasm]
   Genes: WP_003775239.1 or WP_041961487.1

64. Phosphatidylglycerol transport via ABC system (n-C14:0, periplasm)
   ATP [cytosol] + H2O [cytosol] + Phosphatidylglycerol (ditetradecanoyl, n-C14:0) [cytosol] → ADP [cytosol] + H+ [cytosol] + Phosphate [cytosol] + Phosphatidylglycerol (ditetradecanoyl, n-C14:0) [periplasm]
   Genes: WP_003775239.1 or WP_041961487.1

65. Phosphatidylglycerol transport via ABC system (n-C14:1, periplasm)
   ATP [cytosol] + H2O [cytosol] + Phosphatidylglycerol (ditetradec-7-enoyl, n-C14:1) [cytosol] → ADP [cytosol] + H+ [cytosol] + Phosphate [cytosol] + Phosphatidylglycerol (ditetradec-7-enoyl, n-C14:1) [periplasm]
   Genes: WP_003775239.1 or WP_041961487.1

66. Phosphatidylglycerol transport via ABC system (n-C16:0, periplasm)
   ATP [cytosol] + H2O [cytosol] + Phosphatidylglycerol (dihexadecanoyl, n-C16:0) [cytosol] → ADP [cytosol] + H+ [cytosol] + Phosphate [cytosol] + Phosphatidylglycerol (dihexadecanoyl, n-C16:0) [periplasm]
   Genes: WP_003775239.1 or WP_041961487.1

67. Phosphatidylglycerol transport via ABC system (n-C16:1, periplasm)
   ATP [cytosol] + H2O [cytosol] + Phosphatidylglycerol (dihexadec-9-enoyl, n-C16:1) [cytosol] → ADP [cytosol] + H+ [cytosol] + Phosphate [cytosol] + Phosphatidylglycerol (dihexadec-9-enoyl, n-C16:1) [periplasm]
   Genes: WP_003775239.1 or WP_041961487.1

68. Phosphatidylglycerol transport via ABC system (n-C18:0, periplasm)
   ATP [cytosol] + H2O [cytosol] + Phosphatidylglycerol (dioctadecanoyl, n-C18:0) [cytosol] → ADP [cytosol] + H+ [cytosol] + Phosphate [cytosol] + Phosphatidylglycerol (dioctadecanoyl, n-C18:0) [periplasm]
   Genes: WP_003775239.1 or WP_041961487.1

69. Phosphatidylglycerol transport via ABC system (n-C18:1, periplasm)
   ATP [cytosol] + H2O [cytosol] + Phosphatidylglycerol (dioctadec-11-enoyl, n-C18:1) [cytosol] → ADP [cytosol] + H+ [cytosol] + Phosphate [cytosol] + Phosphatidylglycerol (dioctadec-11-enoyl, n-C18:1) [periplasm]
   Genes: WP_003775239.1 or WP_041961487.1

70. Phosphatidylglycerophosphate transport via ABC system (n-C12:0, periplasm)
   ATP [cytosol] + H2O [cytosol] + Phosphatidylglycerophosphate (didodecanoyl, n-C12:0) [cytosol] → ADP [cytosol] + H+ [cytosol] + Phosphate [cytosol] + Phosphatidylglycerophosphate (didodecanoyl, n-C12:0) [periplasm]
   Genes: WP_003775239.1 or WP_041961487.1

71. Phosphatidylglycerophosphate transport via ABC system (n-C14:0, periplasm)
   ATP [cytosol] + H2O [cytosol] + Phosphatidylglycerophosphate (ditetradecanoyl, n-C14:0) [cytosol] → ADP [cytosol] + H+ [cytosol] + Phosphate [cytosol] + Phosphatidylglycerophosphate (ditetradecanoyl, n-C14:0) [periplasm]
   Genes: WP_003775239.1 or WP_041961487.1

72. Phosphatidylglycerophosphate transport via ABC system (n-C14:1, periplasm)
   ATP [cytosol] + H2O [cytosol] + Phosphatidylglycerophosphate (ditetradec-7-enoyl, n-C14:1) [cytosol] → ADP [cytosol] + H+ [cytosol] + Phosphate [cytosol] + Phosphatidylglycerophosphate (ditetradec-7-enoyl, n-C14:1) [periplasm]
   Genes: WP_003775239.1 or WP_041961487.1

73. Phosphatidylglycerophosphate transport via ABC system (n-C16:0, periplasm)
   ATP [cytosol] + H2O [cytosol] + Phosphatidylglycerophosphate (dihexadecanoyl, n-C16:0) [cytosol] → ADP [cytosol] + H+ [cytosol] + Phosphate [cytosol] + Phosphatidylglycerophosphate (dihexadecanoyl, n-C16:0) [periplasm]
   Genes: WP_003775239.1 or WP_041961487.1

74. Phosphatidylglycerophosphate transport via ABC system (n-C16:1, periplasm)
   ATP [cytosol] + H2O [cytosol] + Phosphatidylglycerophosphate (dihexadec-9-enoyl, n-C16:1) [cytosol] → ADP [cytosol] + H+ [cytosol] + Phosphate [cytosol] + Phosphatidylglycerophosphate (dihexadec-9-enoyl, n-C16:1) [periplasm]
   Genes: WP_003775239.1 or WP_041961487.1

75. Phosphatidylglycerophosphate transport via ABC system (n-C18:0, periplasm)
   ATP [cytosol] + H2O [cytosol] + Phosphatidylglycerophosphate (dioctadecanoyl, n-C18:0) [cytosol] → ADP [cytosol] + H+ [cytosol] + Phosphate [cytosol] + Phosphatidylglycerophosphate (dioctadecanoyl, n-C18:0) [periplasm]
   Genes: WP_003775239.1 or WP_041961487.1

76. Phosphatidylglycerophosphate transport via ABC system (n-C18:1, periplasm)
   ATP [cytosol] + H2O [cytosol] + Phosphatidylglycerophosphate (dioctadec-11-enoyl, n-C18:1) [cytosol] → ADP [cytosol] + H+ [cytosol] + Phosphate [cytosol] + Phosphatidylglycerophosphate (dioctadec-11-enoyl, n-C18:1) [periplasm]
   Genes: WP_003775239.1 or WP_041961487.1

77. Protoheme transport via ABC system (periplasm), EC 3.6.3.41
   ATP [cytosol] + H2O [cytosol] + Protoheme [cytosol] → ADP [cytosol] + H+ [cytosol] + Phosphate [cytosol] + Protoheme [periplasm]
   Genes: WP_003771604.1 and WP_041961358.1 and WP_041961430.1

78. Phosphate transport in via three Na+ symporter (periplasm)
   3 Sodium [periplasm] + Phosphate [periplasm] → 3 Sodium [cytosol] + Phosphate [cytosol]
   Genes: WP_004565765.1

79. Na+/Propionate symporter (periplasm)
   Sodium [periplasm] + Propionate (n-C3:0) [periplasm] → Sodium [cytosol] + Propionate (n-C3:0) [cytosol]
   Genes: WP_003773641.1

80. L-Prolinylglycine (Pro-Gly) transport via ABC system (periplasm)
   ATP [cytosol] + H2O [cytosol] + L-Prolinylglycine [periplasm] → ADP [cytosol] + H+ [cytosol] + Phosphate [cytosol] + L-Prolinylglycine [cytosol]

81. Na+/Proline-L symporter (periplasm)
   Sodium [periplasm] + L-Proline [periplasm] → Sodium [cytosol] + L-Proline [cytosol]
   Genes: WP_003773641.1

82. Putrescine transport via ABC system (periplasm), EC 3.6.3.31
   ATP [cytosol] + H2O [cytosol] + Putrescine [periplasm] → ADP [cytosol] + H+ [cytosol] + Phosphate [cytosol] + Putrescine [cytosol]
   Genes: DYA92_RS02715 [WP_003770086_1] and WP_003770088.1 and WP_041961399.1 and WP_041961434.1

83. L-serine via sodium symport (periplasm)
   Sodium [periplasm] + L-Serine [periplasm] → Sodium [cytosol] + L-Serine [cytosol]
   Genes: WP_003770272.1

84. Sulfite transport via ABC system (periplasm)
   ATP [cytosol] + H2O [cytosol] + Sulfite [periplasm] → ADP [cytosol] + H+ [cytosol] + Phosphate [cytosol] + Sulfite [cytosol]
   Genes: WP_003772307.1 and WP_003772309.1 and WP_003772311.1 and WP_004565743.1

85. Taurine transport via ABC system (periplasm), EC 3.6.3.36
   ATP [cytosol] + H2O [cytosol] + Taurine [periplasm] → ADP [cytosol] + H+ [cytosol] + Phosphate [cytosol] + Taurine [cytosol]

86. L-threonine  via sodium symport (periplasm)
   Sodium [periplasm] + L-Threonine [periplasm] → Sodium [cytosol] + L-Threonine [cytosol]
   Genes: WP_003770272.1

87. UHBZ1t LPAREN pp RPAREN
   H+ [periplasm] + 4-Hydroxybenzoate [periplasm] ⇌ 4-Hydroxybenzoate [cytosol] + H+ [cytosol]

88. L-valine reversible transport via proton symport (periplasm)
   H+ [periplasm] + L-Valine [periplasm] ⇌ H+ [cytosol] + L-Valine [cytosol]

89. Xanthine transport in via proton symport (periplasm)
   H+ [periplasm] + Xanthine [periplasm] → H+ [cytosol] + Xanthine [cytosol]
   Genes: WP_041961322.1

90. L-arabinose transport via proton symport (periplasm)
   L-Arabinose [periplasm] + H+ [periplasm] ⇌ L-Arabinose [cytosol] + H+ [cytosol]

91. L-arabinose transport via proton antiport (periplasm)
   L-Arabinose [cytosol] + H+ [periplasm] → H+ [cytosol] + L-Arabinose [periplasm]
   Genes: WP_003771413.1

92. D-arabinose transport via proton symport (periplasm)
   H+ [periplasm] + D Arabinose [periplasm] → H+ [cytosol] + D Arabinose [cytosol]
   Genes: WP_003771955.1

93. D-arabinose transport via proton antiport (periplasm)
   H+ [periplasm] + D Arabinose [cytosol] → H+ [cytosol] + D Arabinose [periplasm]
   Genes: WP_003771413.1

94. Indole transport via proton symport, irreversible (periplasm)
   H+ [cytosol] + Indole [cytosol] → H+ [periplasm] + Indole [periplasm]
   Genes: WP_040665759.1 or (WP_003771320.1 and WP_040665759.1)

95. Indole transport via proton symport, reversible (periplasm)
   H+ [periplasm] + Indole [periplasm] ⇌ H+ [cytosol] + Indole [cytosol]

96. Melibiose transport in via symport (periplasm)
   H+ [periplasm] + Melibiose [periplasm] → H+ [cytosol] + Melibiose [cytosol]

97. Melibiose transport in via antiport (periplasm)
   Melibiose [cytosol] + H+ [periplasm] → H+ [cytosol] + Melibiose [periplasm]
   Genes: WP_003771413.1

Subsystem: Transport, Inner Membrane